Metabolic pathways - Clavibacter californiensis (part 5 of 6)
KEGG pathway ccaf01100
Organism: Clavibacter californiensis (Prokaryotes > Bacteria > Actinomycetota > Clavibacter)
The steps and any description are KEGG's general ones. This genome's genes are matched to them by orthology.
Only part of this genome's gene assignments is listed here.

## Further reactions
- (S)-Methylmalonate semialdehyde <=> Propanoyl-CoA. (S)-Methylmalonate semialdehyde + CoA + NAD+ <=> Propanoyl-CoA + CO2 + NADH + H+ (R00935, EC 1.2.1.27). Catalysed by malonate-semialdehyde dehydrogenase (acetylating) / methylmalonate-semialdehyde dehydrogenase: FGD68_05920.
- (S)-Methylmalonate semialdehyde <=> L-3-Aminoisobutanoate. L-3-Aminoisobutanoate + 2-Oxoglutarate <=> (S)-Methylmalonate semialdehyde + L-Glutamate (R04188, EC 2.6.1.22). Catalysed by 4-aminobutyrate aminotransferase / (S)-3-amino-2-methylpropionate transaminase / 5-aminovalerate transaminase: gabT.
- 2-Methylpropanoyl-CoA <=> [Dihydrolipoyllysine-residue (2-methylpropanoyl)transferase] S-(2-methylpropanoyl)dihydrolipoyllysine. 2-Methylpropanoyl-CoA + Enzyme N6-(dihydrolipoyl)lysine <=> CoA + [Dihydrolipoyllysine-residue (2-methylpropanoyl)transferase] S-(2-methylpropanoyl)dihydrolipoyllysine (R02662, EC 2.3.1.168). Catalysed by 2-oxoisovalerate dehydrogenase E2 component (dihydrolipoyl transacylase): FGD68_02005.
- 2-Phenylacetamide <=> Phenylacetic acid. 2-Phenylacetamide + H2O <=> Phenylacetic acid + Ammonia (R02540, EC 3.5.1.4). Catalysed by amidase: FGD68_00510, FGD68_03430, FGD68_07745.
- Mandelonitrile <=> Prunasin. Prunasin + H2O <=> Mandelonitrile + D-Glucose (R02558, EC 3.2.1.21). Catalysed by beta-glucosidase: FGD68_07285; beta-glucosidase: FGD68_06485, FGD68_13660.
- Prunasin <=> Amygdalin. Prunasin + D-Glucose <=> Amygdalin + H2O (R02985, EC 3.2.1.21). Catalysed by beta-glucosidase: FGD68_07285; beta-glucosidase: FGD68_06485, FGD68_13660.
- Quercetin <=> Isoquercitrin. Isoquercitrin + H2O <=> Quercetin + beta-D-Glucose (R13065, EC 3.2.1.21). Catalysed by beta-glucosidase: FGD68_07285; beta-glucosidase: FGD68_06485, FGD68_13660.
- Itaconate <=> Itaconyl-CoA. ATP + Itaconate + CoA <=> ADP + Orthophosphate + Itaconyl-CoA (R02404, EC 6.2.1.5). Catalysed by succinyl-CoA synthetase alpha subunit: sucD; succinyl-CoA synthetase beta subunit: sucC.
- 2-Deoxy-5-keto-D-gluconic acid 6-phosphate <=> 2-Deoxy-5-keto-D-gluconic acid. 2-Deoxy-5-keto-D-gluconic acid + ATP <=> 2-Deoxy-5-keto-D-gluconic acid 6-phosphate + ADP (R05661, EC 2.7.1.92). Catalysed by 5-dehydro-2-deoxygluconokinase: iolC (FGD68_05910).
- D-Fructose 6-phosphate <=> D-Fructose 1,6-bisphosphate. Diphosphate + D-Fructose 6-phosphate <=> Orthophosphate + D-Fructose 1,6-bisphosphate (R00764, EC 2.7.1.90). Catalysed by ATP-dependent phosphofructokinase / diphosphate-dependent phosphofructokinase: FGD68_05110.
- D-Ribulose 5-phosphate <=> D-Ribulose. ATP + D-Ribulose <=> ADP + D-Ribulose 5-phosphate (R01526, EC 2.7.1.16). Catalysed by L-ribulokinase: araB (FGD68_06445).
- GTP <=> Guanosine 3'-diphosphate 5'-triphosphate. ATP + GTP <=> AMP + Guanosine 3'-diphosphate 5'-triphosphate (R00429, EC 2.7.6.5). Catalysed by GTP diphosphokinase / guanosine-3',5'-bis(diphosphate) 3'-diphosphatase: FGD68_11485.
- Guanosine 3',5'-bis(diphosphate) <=> GDP. Guanosine 3',5'-bis(diphosphate) + H2O <=> GDP + Diphosphate (R00336, EC 3.1.7.2). Catalysed by GTP diphosphokinase / guanosine-3',5'-bis(diphosphate) 3'-diphosphatase: FGD68_11485.
- GDP <=> GTP. GTP + Pyruvate <=> GDP + Phosphoenolpyruvate (R00430, EC 2.7.1.40). Catalysed by pyruvate kinase: pyk.
- Guanine <=> GMP. GMP + Diphosphate <=> Guanine + 5-Phospho-alpha-D-ribose 1-diphosphate (R01229, EC 2.4.2.8). Catalysed by hypoxanthine phosphoribosyltransferase: hpt (FGD68_06280).
- Xanthine <=> Xanthosine 5'-phosphate. Xanthosine 5'-phosphate + Diphosphate <=> Xanthine + 5-Phospho-alpha-D-ribose 1-diphosphate (R02142, EC 2.4.2.8). Catalysed by hypoxanthine phosphoribosyltransferase: hpt.
- Xanthosine 5'-phosphate <=> Xanthosine. Xanthosine 5'-phosphate + H2O <=> Xanthosine + Orthophosphate (R02719, EC 3.1.3.5). Catalysed by 5'-nucleotidase: FGD68_07740; 5'-nucleotidase: FGD68_04520.
- Xanthosine <=> Xanthine. Xanthosine + Orthophosphate <=> Xanthine + alpha-D-Ribose 1-phosphate (R02297, EC 2.4.2.1). Catalysed by purine-nucleoside phosphorylase: FGD68_07015.
- dGTP <=> dGMP. dGTP + H2O <=> dGMP + Diphosphate (R01855, EC 3.6.1.-). Catalysed by XTP/dITP diphosphohydrolase: rdgB (FGD68_08655).
- dGTP <=> Deoxyguanosine. dGTP + H2O <=> Deoxyguanosine + Triphosphate (R01856, EC 3.1.5.1). Catalysed by dGTPase: FGD68_10330.
- Deoxyguanosine <=> dGMP. dGMP + H2O <=> Deoxyguanosine + Orthophosphate (R01968, EC 3.1.3.5). Catalysed by 5'-nucleotidase: FGD68_07740; 5'-nucleotidase: FGD68_04520.
- Deoxyguanosine <=> Guanine. Deoxyguanosine + Orthophosphate <=> Guanine + 2-Deoxy-D-ribose 1-phosphate (R01969, EC 2.4.2.1). Catalysed by purine-nucleoside phosphorylase: FGD68_07015.
- Tetrahydrofolate <=> 10-Formyltetrahydrofolate. 10-Formyltetrahydrofolate + H2O <=> Formate + Tetrahydrofolate (R00944, EC 3.5.1.10). Catalysed by formyltetrahydrofolate deformylase: purU (FGD68_14970).
- Folinic acid <=> 5,10-Methenyltetrahydrofolate. ATP + Folinic acid + H+ <=> ADP + Orthophosphate + 5,10-Methenyltetrahydrofolate (R02301, EC 6.3.3.2). Catalysed by 5-formyltetrahydrofolate cyclo-ligase: FGD68_14540.
- Tetrahydrofolate <=> 10-Formyltetrahydrofolate. L-Methionyl-tRNA + 10-Formyltetrahydrofolate <=> Tetrahydrofolate + N-Formylmethionyl-tRNA (R03940, EC 2.1.2.9). Catalysed by methionyl-tRNA formyltransferase: fmt (FGD68_11310).
- Tetrahydrofolate <=> 5,10-Methenyltetrahydrofolate. 5'-Phosphoribosylglycinamide + 5,10-Methenyltetrahydrofolate + H2O <=> 5'-Phosphoribosyl-N-formylglycinamide + Tetrahydrofolate (R04326, EC 2.1.2.2). Catalysed by phosphoribosylglycinamide formyltransferase 1: purN.
- L-Methionine <=> Methanethiol. O-Acetyl-L-homoserine + Methanethiol <=> L-Methionine + Acetate (R00651, EC 2.5.1.49). Catalysed by O-acetylhomoserine (thiol)-lyase: FGD68_02785, FGD68_09055, FGD68_14305.
- Thiosulfate <=> Sulfite. Thiosulfate + Cyanide ion <=> Sulfite + Thiocyanate (R01931, EC 2.8.1.1). Catalysed by thiosulfate/3-mercaptopyruvate sulfurtransferase: FGD68_10765, FGD68_14435.
- Adenylyl sulfate <=> P1,P4-Bis(5'-adenosyl)tetraphosphate. Adenylyl sulfate + ATP <=> Sulfate + P1,P4-Bis(5'-adenosyl)tetraphosphate (R01618, EC 2.7.7.53). Catalysed by ATP adenylyltransferase: FGD68_11540.
- Adenosine <=> Adenine. Adenosine + Orthophosphate <=> Adenine + alpha-D-Ribose 1-phosphate (R01561, EC 2.4.2.1). Catalysed by purine-nucleoside phosphorylase: FGD68_07015.
- AMP <=> Adenine. AMP + Diphosphate <=> Adenine + 5-Phospho-alpha-D-ribose 1-diphosphate (R00190, EC 2.4.2.7). Catalysed by adenine phosphoribosyltransferase: FGD68_12720.
- P1,P4-Bis(5'-adenosyl)tetraphosphate <=> ADP. ADP + ATP <=> Orthophosphate + P1,P4-Bis(5'-adenosyl)tetraphosphate (R00126, EC 2.7.7.53). Catalysed by ATP adenylyltransferase: FGD68_11540.
- 3',5'-Cyclic AMP <=> AMP. 3',5'-Cyclic AMP + H2O <=> AMP (R00191, EC 3.1.4.53). Catalysed by 3',5'-cyclic-AMP phosphodiesterase: FGD68_04525.
- dATP <=> dADP. dATP + Pyruvate <=> dADP + Phosphoenolpyruvate (R01138, EC 2.7.1.40). Catalysed by pyruvate kinase: pyk.
- dADP <=> dAMP. ATP + dAMP <=> ADP + dADP (R01547, EC 2.7.4.3). Catalysed by adenylate kinase: FGD68_00220.
- dAMP <=> Deoxyadenosine. dAMP + H2O <=> Deoxyadenosine + Orthophosphate (R02088, EC 3.1.3.5). Catalysed by 5'-nucleotidase: FGD68_07740; 5'-nucleotidase: FGD68_04520.
- Deoxyadenosine <=> Deoxyinosine. Deoxyadenosine + H2O <=> Deoxyinosine + Ammonia (R02556, EC 3.5.4.4). Catalysed by adenosine deaminase: FGD68_06985.
- Deoxyadenosine <=> Adenine. Deoxyadenosine + Orthophosphate <=> Adenine + 2-Deoxy-D-ribose 1-phosphate (R02557, EC 2.4.2.1). Catalysed by purine-nucleoside phosphorylase: FGD68_07015.
- Dimethyl sulfone <=> Methanesulfonic acid. Dimethyl sulfone + 2 Reduced FMN + 2 Oxygen <=> Methanesulfonic acid + Formaldehyde + 2 FMN + 2 H2O (R10203, EC 1.14.14.35). Catalysed by dimethylsulfone monooxygenase: sfnG (FGD68_09725).
- 1-(5'-Phosphoribosyl)-5-amino-4-imidazolecarboxamide <=> 5-Amino-4-imidazolecarboxyamide. 1-(5'-Phosphoribosyl)-5-amino-4-imidazolecarboxamide + Diphosphate <=> 5-Amino-4-imidazolecarboxyamide + 5-Phospho-alpha-D-ribose 1-diphosphate (R04378, EC 2.4.2.7). Catalysed by adenine phosphoribosyltransferase: FGD68_12720.
- Inosine <=> Hypoxanthine. Inosine + H2O <=> Hypoxanthine + D-Ribose (R01770, EC 3.2.2.2). Catalysed by inosine/uridine nucleosidase: FGD68_06980.
- Hypoxanthine <=> Adenine. Adenine + H2O <=> Hypoxanthine + Ammonia (R01244, EC 3.5.4.2). Catalysed by adenine deaminase: FGD68_05355.
- Hypoxanthine <=> Deoxyinosine. Deoxyinosine + Orthophosphate <=> Hypoxanthine + 2-Deoxy-D-ribose 1-phosphate (R02748, EC 2.4.2.1). Catalysed by purine-nucleoside phosphorylase: FGD68_07015.
- IMP <=> Hypoxanthine. IMP + Diphosphate <=> Hypoxanthine + 5-Phospho-alpha-D-ribose 1-diphosphate (R01132, EC 2.4.2.8). Catalysed by hypoxanthine phosphoribosyltransferase: hpt.
- IMP <=> GMP. IMP + Ammonia + NADP+ <=> GMP + NADPH + H+ (R01134, EC 1.7.1.7). Catalysed by GMP reductase: FGD68_08990.
- Dimethylallyl diphosphate <=> tRNA containing 6-isopentenyladenosine. Dimethylallyl diphosphate + tRNA adenine <=> Diphosphate + tRNA containing 6-isopentenyladenosine (R01122, EC 2.5.1.75). Catalysed by tRNA dimethylallyltransferase: miaA (FGD68_12550).
- 3-Methyl-2-oxobutanoic acid <=> [Dihydrolipoyllysine-residue (2-methylpropanoyl)transferase] S-(2-methylpropanoyl)dihydrolipoyllysine. 3-Methyl-2-oxobutanoic acid + Enzyme N6-(lipoyl)lysine <=> [Dihydrolipoyllysine-residue (2-methylpropanoyl)transferase] S-(2-methylpropanoyl)dihydrolipoyllysine + CO2 (R01701, EC 1.2.4.4). Catalysed by 2-oxoisovalerate dehydrogenase E1 component subunit alpha: FGD68_02015; 2-oxoisovalerate dehydrogenase E1 component subunit beta: FGD68_02010.
- 2-Oxobutanoate <=> 2-(alpha-Hydroxypropyl)thiamine diphosphate. 2-Oxobutanoate + Thiamin diphosphate <=> 2-(alpha-Hydroxypropyl)thiamine diphosphate + CO2 (R10996, EC 1.2.4.4). Catalysed by 2-oxoisovalerate dehydrogenase E1 component subunit alpha: FGD68_02015; 2-oxoisovalerate dehydrogenase E1 component subunit beta: FGD68_02010.
- 2-(alpha-Hydroxypropyl)thiamine diphosphate <=> Enzyme N6-(S-propyldihydrolipoyl)lysine. 2-(alpha-Hydroxypropyl)thiamine diphosphate + Enzyme N6-(lipoyl)lysine <=> Enzyme N6-(S-propyldihydrolipoyl)lysine + Thiamin diphosphate (R10997, EC 1.2.4.4). Catalysed by 2-oxoisovalerate dehydrogenase E1 component subunit alpha: FGD68_02015; 2-oxoisovalerate dehydrogenase E1 component subunit beta: FGD68_02010.
- (S)-3-Methyl-2-oxopentanoic acid <=> [Dihydrolipoyllysine-residue (2-methylpropanoyl)transferase] S-(2-methylbutanoyl)dihydrolipoyllysine. (S)-3-Methyl-2-oxopentanoic acid + Enzyme N6-(lipoyl)lysine <=> [Dihydrolipoyllysine-residue (2-methylpropanoyl)transferase] S-(2-methylbutanoyl)dihydrolipoyllysine + CO2 (R04225, EC 1.2.4.4). Catalysed by 2-oxoisovalerate dehydrogenase E1 component subunit alpha: FGD68_02015; 2-oxoisovalerate dehydrogenase E1 component subunit beta: FGD68_02010.
- (S)-2-Methylbutanoyl-CoA <=> [Dihydrolipoyllysine-residue (2-methylpropanoyl)transferase] S-(2-methylbutanoyl)dihydrolipoyllysine. (S)-2-Methylbutanoyl-CoA + Enzyme N6-(dihydrolipoyl)lysine <=> CoA + [Dihydrolipoyllysine-residue (2-methylpropanoyl)transferase] S-(2-methylbutanoyl)dihydrolipoyllysine (R03174, EC 2.3.1.168). Catalysed by 2-oxoisovalerate dehydrogenase E2 component (dihydrolipoyl transacylase): FGD68_02005.
- alpha-D-Glucose <=> D-Fructose (R00878, EC 5.3.1.5). Catalysed by xylose isomerase: xylA (FGD68_06480).
- D-Fructose <=> D-Fructose 6-phosphate. ATP + D-Fructose <=> ADP + D-Fructose 6-phosphate (R00760, EC 2.7.1.4). Catalysed by fructokinase: FGD68_01415.
- D-Fructose 1-phosphate <=> Glycerone phosphate. D-Fructose 1-phosphate <=> Glycerone phosphate + D-Glyceraldehyde (R02568, EC 4.1.2.13). Catalysed by fructose-bisphosphate aldolase, class II: fbaA.
- D-Fructose 1-phosphate <=> D-Fructose 1,6-bisphosphate. ATP + D-Fructose 1-phosphate <=> ADP + D-Fructose 1,6-bisphosphate (R13203, EC 2.7.1.56). Catalysed by 1-phosphofructokinase: FGD68_09905.
- D-Fructose <=> D-Fructose 1-phosphate. Protein N(pi)-phospho-L-histidine + D-Fructose <=> Protein histidine + D-Fructose 1-phosphate (R03232, EC 2.7.1.202). Catalysed by fructose PTS system EIIBC or EIIC component: FGD68_09910.
- alpha-D-Glucose <=> beta-D-Glucose (R01602, EC 5.1.3.3). Catalysed by aldose 1-epimerase: FGD68_05135, FGD68_14885.
- beta-D-Glucose <=> beta-D-Glucose 6-phosphate. ATP + beta-D-Glucose <=> ADP + beta-D-Glucose 6-phosphate (R01600, EC 2.7.1.2). Catalysed by glucokinase: FGD68_13160; glucokinase: FGD68_11850.
- beta-D-Glucose <=> beta-D-Glucose 6-phosphate. Polyphosphate + beta-D-Glucose <=> Polyphosphate + beta-D-Glucose 6-phosphate (R02187, EC 2.7.1.63). Catalysed by polyphosphate glucokinase: FGD68_02060, FGD68_10585.
- CMP <=> Cytidine. CMP + H2O <=> Cytidine + Orthophosphate (R00511, EC 3.1.3.5). Catalysed by 5'-nucleotidase: FGD68_07740; 5'-nucleotidase: FGD68_04520.
- Cytidine <=> Uridine. Cytidine + H2O <=> Uridine + Ammonia (R01878, EC 3.5.4.5). Catalysed by cytidine deaminase: FGD68_06970.
- Uridine <=> Uracil. Uridine + H2O <=> Uracil + D-Ribose (R01080, EC 3.2.2.3). Catalysed by inosine/uridine nucleosidase: FGD68_06980.
- CDP <=> CMP. ATP + CMP <=> ADP + CDP (R00512, EC 2.7.4.25). Catalysed by CMP/dCMP kinase: cmk (FGD68_12300).
- dCTP <=> dUTP. dCTP + H2O <=> dUTP + Ammonia (R02325, EC 3.5.4.13). Catalysed by dCTP deaminase: dcd (FGD68_01730).
- dUDP <=> dUMP. ATP + dUMP <=> ADP + dUDP (R02098, EC 2.7.4.9). Catalysed by dTMP kinase: tmk.
- L-Serine <=> Dehydroalanine. L-Serine <=> Dehydroalanine + H2O (R00590, EC 4.3.1.17). Catalysed by L-serine dehydratase: FGD68_14330.
- L-Serine <=> L-Cysteine. L-Serine + Hydrogen sulfide <=> L-Cysteine + H2O (R00891, EC 4.2.1.22). Catalysed by cystathionine beta-synthase: FGD68_06425.
- L-Serine <=> 5,10-Methylenetetrahydromethanopterin. L-Serine + 5,6,7,8-Tetrahydromethanopterin <=> 5,10-Methylenetetrahydromethanopterin + Glycine + H2O (R09099, EC 2.1.2.1). Catalysed by glycine hydroxymethyltransferase: FGD68_14920.
- Uroporphyrinogen I <=> Coproporphyrinogen I. Uroporphyrinogen I <=> Coproporphyrinogen I + 4 CO2 (R04972, EC 4.1.1.37). Catalysed by uroporphyrinogen decarboxylase: hemE.
- Heme <=> Heme O. Heme + H2O + trans,trans-Farnesyl diphosphate <=> Heme O + Diphosphate (R07411, EC 2.5.1.141). Catalysed by heme o synthase: FGD68_11095.
- Heme O <=> Heme A. Heme O + H2O + 2 Acceptor <=> Heme A + 2 Reduced acceptor (R07412, EC 1.17.99.9). Catalysed by heme a synthase: FGD68_11090.
- Heme <=> Biliverdin. Heme + 6 Reduced ferredoxin + 3 Oxygen + 6 H+ <=> Biliverdin + Fe2+ + CO + 6 Oxidized ferredoxin + 3 H2O (R11579, EC 1.14.15.20). Catalysed by heme oxygenase (biliverdin-producing, ferredoxin): FGD68_05095.
- Hydroxyproline <=> L-1-Pyrroline-3-hydroxy-5-carboxylate. Hydroxyproline + NAD+ <=> L-1-Pyrroline-3-hydroxy-5-carboxylate + NADH + H+ (R03291, EC 1.5.1.2). Catalysed by pyrroline-5-carboxylate reductase: proC.
- Hydroxyproline <=> L-1-Pyrroline-3-hydroxy-5-carboxylate. Hydroxyproline + NADP+ <=> L-1-Pyrroline-3-hydroxy-5-carboxylate + NADPH + H+ (R03293, EC 1.5.1.2). Catalysed by pyrroline-5-carboxylate reductase: proC.
- L-Proline <=> D-Proline (R01255, EC 5.1.1.4). Catalysed by proline racemase: FGD68_06100.
- alpha-D-Ribose 1-phosphate <=> D-Ribose 5-phosphate (R01057, EC 5.4.2.2). Catalysed by phosphoglucomutase: pgm.
- UMP <=> Uridine. UMP + H2O <=> Uridine + Orthophosphate (R00963, EC 3.1.3.5). Catalysed by 5'-nucleotidase: FGD68_07740; 5'-nucleotidase: FGD68_04520.
- UMP <=> Uracil. UMP + Diphosphate <=> Uracil + 5-Phospho-alpha-D-ribose 1-diphosphate (R00966, EC 2.4.2.9). Catalysed by uracil phosphoribosyltransferase: upp (FGD68_04805); pyrimidine operon attenuation protein / uracil phosphoribosyltransferase: pyrR (FGD68_11370).
- Thiamin diphosphate <=> Thiamin monophosphate. Thiamin diphosphate + H2O <=> Thiamin monophosphate + Orthophosphate (R00615, EC 3.6.1.-). Catalysed by ribosome biogenesis GTPase / thiamine phosphate phosphatase: rsgA.
- Thiamin diphosphate <=> Thiamin triphosphate. Thiamin diphosphate + ADP <=> Thiamin triphosphate + AMP (R11319, EC 2.7.4.3). Catalysed by adenylate kinase: FGD68_00220.
- 1-Phosphatidyl-D-myo-inositol <=> Inositol 1-phosphate. 1-Phosphatidyl-D-myo-inositol + H2O <=> Inositol 1-phosphate + 1,2-Diacyl-sn-glycerol (R03332, EC 3.1.4.3). Catalysed by phospholipase C: FGD68_04630.
- Inositol 1-phosphate <=> myo-Inositol. Inositol 1-phosphate + H2O <=> myo-Inositol + Orthophosphate (R01185, EC 3.1.3.25). Catalysed by myo-inositol-1(or 4)-monophosphatase: FGD68_01180, FGD68_11950.
- myo-Inositol <=> 2,4,6/3,5-Pentahydroxycyclohexanone. myo-Inositol + NAD+ <=> 2,4,6/3,5-Pentahydroxycyclohexanone + NADH + H+ (R01183, EC 1.1.1.18). Catalysed by myo-inositol 2-dehydrogenase / D-chiro-inositol 1-dehydrogenase: iolG (FGD68_06010).
- 2,4,6/3,5-Pentahydroxycyclohexanone <=> 3D-3,5/4-Trihydroxycyclohexane-1,2-dione. 2,4,6/3,5-Pentahydroxycyclohexanone <=> 3D-3,5/4-Trihydroxycyclohexane-1,2-dione + H2O (R02782, EC 4.2.1.44). Catalysed by inosose dehydratase: FGD68_06015.
- 3D-3,5/4-Trihydroxycyclohexane-1,2-dione <=> 5-Deoxy-D-glucuronate. 3D-3,5/4-Trihydroxycyclohexane-1,2-dione + H2O <=> 5-Deoxy-D-glucuronate (R08603, EC 3.7.1.22). Catalysed by 3D-(3,5/4)-trihydroxycyclohexane-1,2-dione acylhydrolase (decyclizing): iolD (FGD68_05930).
- 5-Deoxy-D-glucuronate <=> 2-Deoxy-5-keto-D-gluconic acid (R08503, EC 5.3.1.30). Catalysed by 5-deoxy-glucuronate isomerase: iolB (FGD68_05925).
- Menaquinone <=> Menaquinol. Menaquinone + H+ + NADH <=> Menaquinol + NAD+ (R02964, EC 1.6.5.2). Catalysed by NAD(P)H dehydrogenase (quinone): FGD68_14180; NAD(P)H dehydrogenase (quinone): FGD68_01360.
- 2-Polyprenyl-6-methoxy-1,4-benzoquinone <=> 2-Polyprenyl-3-methyl-6-methoxy-1,4-benzoquinone. 2-Polyprenyl-6-methoxy-1,4-benzoquinone + S-Adenosyl-L-methionine <=> 2-Polyprenyl-3-methyl-6-methoxy-1,4-benzoquinone + S-Adenosyl-L-homocysteine (R08774). Catalysed by demethylmenaquinone methyltransferase / 2-methoxy-6-polyprenyl-1,4-benzoquinol methylase: ubiE.
- Links Ubiquinol and Ubiquinone. 2 Ubiquinol + Oxygen + 4 H+ <=> 2 Ubiquinone + 2 H2O + 4 H+ (R11325, EC 7.1.1.7). Catalysed by cytochrome bd ubiquinol oxidase subunit I: FGD68_10090; cytochrome bd ubiquinol oxidase subunit II: cydB (FGD68_10095).
- L-Homocysteine <=> L-Methionine. S-Methyl-L-methionine + L-Homocysteine <=> 2 L-Methionine (R11063, EC 2.1.1.10). Catalysed by homocysteine S-methyltransferase: mmuM (FGD68_01355).
- meso-2,6-Diaminoheptanedioate <=> UDP-N-acetylmuramoyl-L-alanyl-gamma-D-glutamyl-meso-2,6-diaminopimelate. ATP + UDP-N-acetylmuramoyl-L-alanyl-D-glutamate + meso-2,6-Diaminoheptanedioate <=> ADP + Orthophosphate + UDP-N-acetylmuramoyl-L-alanyl-gamma-D-glutamyl-meso-2,6-diaminopimelate (R02788, EC 6.3.2.13). Catalysed by UDP-N-acetylmuramoyl-L-alanyl-D-glutamate--2,6-diaminopimelate ligase: FGD68_11790.
- UDP-N-acetylmuramoyl-L-alanyl-gamma-D-glutamyl-meso-2,6-diaminopimelate <=> UDP-N-acetylmuramoyl-L-alanyl-D-glutamyl-6-carboxy-L-lysyl-D-alanyl-D-alanine. ATP + UDP-N-acetylmuramoyl-L-alanyl-gamma-D-glutamyl-meso-2,6-diaminopimelate + D-Alanyl-D-alanine <=> ADP + Orthophosphate + UDP-N-acetylmuramoyl-L-alanyl-D-glutamyl-6-carboxy-L-lysyl-D-alanyl-D-alanine (R04617, EC 6.3.2.10). Catalysed by UDP-N-acetylmuramoyl-tripeptide--D-alanyl-D-alanine ligase: FGD68_11785.
- UDP-N-acetylmuramoyl-L-alanyl-D-glutamyl-6-carboxy-L-lysyl-D-alanyl-D-alanine <=> Undecaprenyl-diphospho-N-acetylmuramoyl-L-alanyl-D-glutamyl-meso-2,6-diaminopimeloyl-D-alanyl-D-alanine. UDP-N-acetylmuramoyl-L-alanyl-D-glutamyl-6-carboxy-L-lysyl-D-alanyl-D-alanine + di-trans,poly-cis-Undecaprenyl phosphate <=> UMP + Undecaprenyl-diphospho-N-acetylmuramoyl-L-alanyl-D-glutamyl-meso-2,6-diaminopimeloyl-D-alanyl-D-alanine (R05630, EC 2.7.8.13). Catalysed by phospho-N-acetylmuramoyl-pentapeptide-transferase: mraY (FGD68_11780).
- Undecaprenyl-diphospho-N-acetylmuramoyl-L-alanyl-D-glutamyl-meso-2,6-diaminopimeloyl-D-alanyl-D-alanine <=> Undecaprenyl-diphospho-N-acetylmuramoyl-(N-acetylglucosamine)-L-alanyl-D-glutamyl-meso-2,6-diaminopimeloyl-D-alanyl-D-alanine. Undecaprenyl-diphospho-N-acetylmuramoyl-L-alanyl-D-glutamyl-meso-2,6-diaminopimeloyl-D-alanyl-D-alanine + UDP-N-acetyl-alpha-D-glucosamine <=> Undecaprenyl-diphospho-N-acetylmuramoyl-(N-acetylglucosamine)-L-alanyl-D-glutamyl-meso-2,6-diaminopimeloyl-D-alanyl-D-alanine + UDP (R05032, EC 2.4.1.227). Catalysed by UDP-N-acetylglucosamine--N-acetylmuramyl-(pentapeptide) pyrophosphoryl-undecaprenol N-acetylglucosamine transferase: murG (FGD68_11765).
- Sucrose <=> D-Glucose + D-Fructose. Sucrose + H2O <=> D-Fructose + D-Glucose (R00801, EC 3.2.1.20, 3.2.1.26). Catalysed by alpha-glucosidase: FGD68_01170; beta-fructofuranosidase: FGD68_01075.
- D-Glucose <=> Sucrose. D-Glucose + Levan <=> Sucrose + Levan (R05140, EC 2.4.1.10). Catalysed by levansucrase: FGD68_05160.
- Sucrose <=> D-Fructose. Sucrose + Amylose <=> D-Fructose + Amylose (R01823, EC 2.4.1.4). Catalysed by amylosucrase: FGD68_14925.
- UDP-glucose <=> alpha,alpha'-Trehalose 6-phosphate. UDP-glucose + alpha-D-Glucose 6-phosphate <=> UDP + alpha,alpha'-Trehalose 6-phosphate (R02737, EC 2.4.1.15). Catalysed by trehalose 6-phosphate synthase: FGD68_07515.
- alpha,alpha'-Trehalose 6-phosphate <=> alpha,alpha-Trehalose. alpha,alpha'-Trehalose 6-phosphate + H2O <=> alpha,alpha-Trehalose + Orthophosphate (R02778, EC 3.1.3.12). Catalysed by trehalose 6-phosphate phosphatase: otsB (FGD68_07520).
- Cellobiose <=> D-Glucose. Cellobiose + H2O <=> 2 D-Glucose (R00306, EC 3.2.1.21). Catalysed by beta-glucosidase: FGD68_07285; beta-glucosidase: FGD68_06485, FGD68_13660.
- Cellodextrin <=> Cellobiose. Cellodextrin + (n-2) H2O <=> (n-2) D-Glucose + Cellobiose (R02887, EC 3.2.1.21). Catalysed by beta-glucosidase: FGD68_07285; beta-glucosidase: FGD68_06485, FGD68_13660.
- beta-D-Glucoside <=> D-Glucose. beta-D-Glucoside + H2O <=> D-Glucose + ROH (R03527, EC 3.2.1.21). Catalysed by beta-glucosidase: FGD68_07285; beta-glucosidase: FGD68_06485, FGD68_13660.
- L-Arabinose <=> L-Ribulose (R01761, EC 5.3.1.4). Catalysed by L-arabinose isomerase: araA (FGD68_06455).
- O-Succinyl-L-homoserine <=> 2-Oxobutanoate. O-Succinyl-L-homoserine + H2O <=> 2-Oxobutanoate + Succinate + Ammonia (R00999, EC 2.5.1.48). Catalysed by cystathionine gamma-synthase: FGD68_06430.
- O-Succinyl-L-homoserine <=> L-Homocysteine. O-Succinyl-L-homoserine + Hydrogen sulfide <=> L-Homocysteine + Succinate (R01288, EC 2.5.1.48). Catalysed by cystathionine gamma-synthase: FGD68_06430.
- (Indol-3-yl)acetamide <=> Indole-3-acetate. (Indol-3-yl)acetamide + H2O <=> Indole-3-acetate + Ammonia (R03096, EC 3.5.1.4). Catalysed by amidase: FGD68_00510, FGD68_03430, FGD68_07745.
- L-Formylkynurenine <=> Formylanthranilate. L-Formylkynurenine + H2O <=> Formylanthranilate + L-Alanine (R03936, EC 3.7.1.3). Catalysed by kynureninase: FGD68_04555.
- Anthranilate <=> L-Kynurenine. L-Kynurenine + H2O <=> Anthranilate + L-Alanine (R00987, EC 3.7.1.3). Catalysed by kynureninase: FGD68_04555.
- 3-Hydroxyanthranilate <=> Cinnavalininate. 2 3-Hydroxyanthranilate + 4 Oxygen <=> Cinnavalininate + 2 Superoxide + 2 Hydrogen peroxide + 2 H+ (R02670, EC 1.11.1.6). Catalysed by catalase: FGD68_05725.
- Nicotinate D-ribonucleotide <=> Nicotinate. Nicotinate D-ribonucleotide + Diphosphate + ADP + Orthophosphate <=> Nicotinate + 5-Phospho-alpha-D-ribose 1-diphosphate + ATP + H2O + H+ (R01724, EC 6.3.4.21). Catalysed by nicotinate phosphoribosyltransferase: FGD68_08635.
- Nicotinate <=> Nicotinamide. Nicotinamide + H2O <=> Nicotinate + Ammonia (R01268, EC 3.5.1.19). Catalysed by nicotinamidase/pyrazinamidase: FGD68_06750.
- Nicotinate D-ribonucleotide <=> Deamino-NAD+. Deamino-NAD+ + H2O <=> AMP + Nicotinate D-ribonucleotide (R03004, EC 3.6.1.22). Catalysed by NAD+ diphosphatase: nudC (FGD68_08090).
- Nicotinate D-ribonucleotide <=> Nicotinate D-ribonucleoside. Nicotinate D-ribonucleotide + H2O <=> Nicotinate D-ribonucleoside + Orthophosphate (R03346, EC 3.1.3.5). Catalysed by 5'-nucleotidase: FGD68_07740; 5'-nucleotidase: FGD68_04520.
- Nicotinate D-ribonucleoside <=> Nicotinate. Nicotinate D-ribonucleoside + Orthophosphate <=> Nicotinate + alpha-D-Ribose 1-phosphate + H+ (R02295, EC 2.4.2.1). Catalysed by purine-nucleoside phosphorylase: FGD68_07015.
- NAD+ <=> NADP+. ATP + NAD+ <=> ADP + NADP+ (R00104, EC 2.7.1.23). Catalysed by NAD+ kinase: FGD68_12350.
- dGDP <=> dGTP. dGTP + Pyruvate <=> dGDP + Phosphoenolpyruvate (R01858, EC 2.7.1.40). Catalysed by pyruvate kinase: pyk.
- dGDP <=> dGMP. ATP + dGMP <=> ADP + dGDP (R02090, EC 2.7.4.8). Catalysed by guanylate kinase: gmk.
- dCDP <=> dCMP. ATP + dCMP <=> ADP + dCDP (R01665, EC 2.7.4.25). Catalysed by CMP/dCMP kinase: cmk.
- Links Enzyme N6-(lipoyl)lysine + 4-Methyl-2-oxopentanoate and [Dihydrolipoyllysine-residue (2-methylpropanoyl)transferase] S-(3-methylbutanoyl)dihydrolipoyllysine. 4-Methyl-2-oxopentanoate + Enzyme N6-(lipoyl)lysine <=> [Dihydrolipoyllysine-residue (2-methylpropanoyl)transferase] S-(3-methylbutanoyl)dihydrolipoyllysine + CO2 (R01702, EC 1.2.4.4). Catalysed by 2-oxoisovalerate dehydrogenase E1 component subunit alpha: FGD68_02015; 2-oxoisovalerate dehydrogenase E1 component subunit beta: FGD68_02010.
- L-Alanine <=> Pyruvate. L-Alanine + NAD+ + H2O <=> Pyruvate + Ammonia + NADH + H+ (R00396, EC 1.4.1.1). Catalysed by alanine dehydrogenase: ald (FGD68_01710).
- L-Alanine <=> D-Alanine (R00401, EC 5.1.1.1). Catalysed by alanine racemase: alr (FGD68_00100), alr (FGD68_00105).
- 2,3-Dihydroxytoluene <=> 2-Hydroxy-6-keto-2,4-heptadienoate. 2,3-Dihydroxytoluene + Oxygen <=> 2-Hydroxy-6-keto-2,4-heptadienoate (R04089, EC 1.13.11.2). Catalysed by catechol 2,3-dioxygenase: FGD68_10960.
- 4-Guanidinobutanamide <=> 4-Guanidinobutanoate. 4-Guanidinobutanamide + H2O <=> 4-Guanidinobutanoate + Ammonia (R03180, EC 3.5.1.4). Catalysed by amidase: FGD68_00510, FGD68_03430, FGD68_07745.
- Indole <=> L-Tryptophan. L-Serine + Indole <=> L-Tryptophan + H2O (R00674, EC 4.2.1.20). Catalysed by tryptophan synthase alpha chain: trpA; tryptophan synthase beta chain: trpB.
- Pyridoxal phosphate <=> Pyridoxamine phosphate. Pyridoxamine phosphate + H2O + Oxygen <=> Pyridoxal phosphate + Ammonia + Hydrogen peroxide (R00277, EC 1.4.3.5). Catalysed by pyridoxamine 5'-phosphate oxidase: FGD68_07820.
- D-Gluconic acid <=> 6-Phospho-D-gluconate. ATP + D-Gluconic acid <=> ADP + 6-Phospho-D-gluconate (R01737, EC 2.7.1.12). Catalysed by gluconokinase: FGD68_01755.
- O-Phospho-L-serine <=> L-Cysteine. O-Phospho-L-serine + Hydrogen sulfide <=> L-Cysteine + Orthophosphate (R07274, EC 2.5.1.47). Catalysed by cysteine synthase: cysK.
- Thymine <=> Thymidine. Thymidine + Orthophosphate <=> Thymine + 2-Deoxy-D-ribose 1-phosphate (R01570, EC 2.4.2.4). Catalysed by thymidine phosphorylase: FGD68_06975.
- Thymidine <=> dTMP. ATP + Thymidine <=> ADP + dTMP (R01567, EC 2.7.1.21). Catalysed by thymidine kinase: FGD68_06615.
- Thymidine <=> dTMP. dTMP + H2O <=> Thymidine + Orthophosphate (R01569, EC 3.1.3.5). Catalysed by 5'-nucleotidase: FGD68_07740; 5'-nucleotidase: FGD68_04520.
- 3-Oxopimeloyl-CoA <=> Glutaryl-CoA. 3-Oxopimeloyl-CoA + CoA <=> Glutaryl-CoA + Acetyl-CoA (R05586, EC 2.3.1.16). Catalysed by acetyl-CoA acyltransferase: FGD68_10740.
- Biotin <=> Biotinyl-5'-AMP. ATP + Biotin <=> Diphosphate + Biotinyl-5'-AMP (R01074, EC 6.3.4.15). Catalysed by BirA family transcriptional regulator, biotin operon repressor / biotin---[acetyl-CoA-carboxylase] ligase: FGD68_07070.
- Biotinyl-5'-AMP <=> Holo-[carboxylase]. Biotinyl-5'-AMP + Apo-[carboxylase] <=> AMP + Holo-[carboxylase] (R05145, EC 6.3.4.15). Catalysed by BirA family transcriptional regulator, biotin operon repressor / biotin---[acetyl-CoA-carboxylase] ligase: FGD68_07070.
- (S)-Allantoin <=> (R)(-)-Allantoin (R03925, EC 5.1.99.3). Catalysed by allantoin racemase: FGD68_03050.
- Allantoate <=> (S)-Ureidoglycine. Allantoate + H2O <=> (S)-Ureidoglycine + Ammonia + CO2 (R02423, EC 3.5.3.9). Catalysed by allantoate deiminase: FGD68_03420.
- Urea <=> Urea-1-carboxylate. ATP + Urea + HCO3- <=> ADP + Orthophosphate + Urea-1-carboxylate (R00774, EC 6.3.4.6). Catalysed by urea/guanidine carboxylase: uca (FGD68_02445).
- Urea-1-carboxylate <=> CO2. Urea-1-carboxylate + H2O <=> 2 CO2 + 2 Ammonia (R00005, EC 3.5.1.54). Catalysed by allophanate hydrolase: atzF (FGD68_01325).
- HCO3- <=> CO2. HCO3- + H+ <=> CO2 + H2O (R10092, EC 4.2.1.1). Catalysed by carbonic anhydrase: FGD68_13575.
- (S)-Ureidoglycine <=> Glycine. (S)-Ureidoglycine + Glyoxylate <=> Glycine + Oxalureate (R10908, EC 2.6.1.112). Catalysed by (S)-ureidoglycine---glyoxylate transaminase: FGD68_03425.
